K.pneumoniae_KPPR1 (kelwyres/Bactabolize): Nitrogen metabolism
Organism: Klebsiella pneumoniae
8 reactions and 6 genes.
The model file names no subsystems; reactions are grouped by the subsystem or pathway that their identifiers have in BiGG, VMH, KEGG or MetaCyc, so a group may be only a fragment of its pathway.

1. 4-(2-Aminoethyl)-1,2-benzenediol:oxygen oxidoreductase(deaminating)(flavin-containing), EC 1.4.3.21, 1.4.3.4, 1.4.9.2
   Dopamine + H2O + O2 -> 3,4-Dihydroxyphenylacetaldehyde + Hydrogen peroxide + Ammonium  (periplasm)
   Genes: tynA

2. Allantoinase, EC 3.5.2.5
   Allantoin + H2O -> Allantoate + H+  (cytosol)
   Genes: VK055_0701

3. NADH:flavorubredoxin oxidoreductase, EC 1.7.1.14
   H+ + NADH + 2 Nitric oxide -> H2O + Nitrous oxide + NAD+  (cytosol)
   Genes: norV and ygbD

4. Nitric oxide dioxygenase, EC 1.14.12.17
   NADH + 2 Nitric oxide + 2 O2 -> H+ + NAD+ + 2 Nitrate  (cytosol)
   Genes: hmpA

5. Nitric oxide dioxygenase, EC 1.14.12.17
   NADPH + 2 Nitric oxide + 2 O2 -> H+ + NADP+ + 2 Nitrate  (cytosol)
   Genes: hmpA

6. Phenethylamine oxidase, EC 1.4.3.21, 1.4.3.22, 1.4.3.4
   H2O + O2 + Phenethylamine -> Hydrogen peroxide + Ammonium + Phenylacetaldehyde  (periplasm)
   Genes: tynA

7. Tyramine:oxygen oxidoreductase(deaminating)(flavin-containing) (periplasm), EC 1.4.3.21, 1.4.3.22, 1.4.3.4
   H2O + O2 + Tyramine -> 4-Hydroxyphenylacetaldehyde + Hydrogen peroxide + Ammonium  (periplasm)
   Genes: tynA

8. Ureidoglycolate hydrolase, EC 3.5.1.116, 3.5.3.19
   H2O + 2 H+ + (-)-Ureidoglycolate -> CO2 + Glyoxylate + 2 Ammonium  (cytosol)
   Genes: VK055_0727